Pathway: Vancomycin resistance - Capnocytophaga sp. FDAARGOS_737
KEGG pathway capf01502
Organism: Capnocytophaga sp. FDAARGOS_737 (Prokaryotes > Bacteria > Bacteroidota > Capnocytophaga)
Projected from a reference pathway through KEGG orthologs, so not all of it need apply to this organism.
Only part of this genome's gene assignments is listed here.
Class: Human Diseases > Drug resistance: antimicrobial

Genes:
  FOC45_03080: phospho-N-acetylmuramoyl-pentapeptide-transferase [K01000; EC 2.7.8.13]
  alr (FOC45_05560): alanine racemase [K01775; EC 5.1.1.1]
  FOC45_07945: D-alanine--D-alanine ligase [K01921; EC 6.3.2.4]
  murF (FOC45_00240): UDP-N-acetylmuramoyl-tripeptide--D-alanyl-D-alanine ligase [K01929; EC 6.3.2.10]
  murG (FOC45_04785): undecaprenyldiphospho-muramoylpentapeptide beta-N-acetylglucosaminyltransferase [K02563; EC 2.4.1.227]
  FOC45_08080: peptidase M15 [K08641; EC 3.4.13.22]
